Path2Models BMID000000140371: Fatty acid biosynthesis
Organism: Nostoc punctiforme (strain ATCC 29133 / PCC 73102)
45 reactions and 23 genes.
The model assigns no subsystems; reactions are grouped by the KEGG pathway of their KEGG reaction, so a group may be only a fragment of its pathway. Arrows are two-way because the pipeline did not curate directions.

reaction | equation | compartment | EC | gene rule | PMID
R07765 | H(+) + NADH(2-) + (2E)-Octadecenoyl-[acp] ⇌ Octadecanoyl-[acyl-carrier protein] + NAD(+) | intracellular | 1.3.1.93 | Npun_R5510 | -
Acyl-[acyl-carrier-protein],hydrogen-donor:oxygen oxidoreductase | Oleoyl-[acyl-carrier protein] + 2 H2O + an oxidized electron acceptor ⇌ Octadecanoyl-[acyl-carrier protein] + AH2 + dioxygen | intracellular | 1.14.19.2 | Npun_F3985 or Npun_R6232 | -
Hexadecanoyl-[acyl-carrier protein]:malonyl-CoA C-acyltransferase(decarboxylating, oxoacyl- and enoyl-reducing) | H(+) + NADH(2-) + trans-Hexadec-2-enoyl-[acp] ⇌ NAD(+) + palmitoyl-[acyl-carrier protein] | intracellular | 1.3.1.9, 2.3.1.86 | Npun_R5510 | -
R07762 | CO(2) + 3-Oxostearoyl-[acp] + holo-[acyl-carrier protein] ⇌ carboxyacetyl-[acyl-carrier protein] + palmitoyl-[acyl-carrier protein] | intracellular | 2.3.1.179, 2.3.1.199, 2.3.1.41 | Npun_F3640 or Npun_R4558 | -
Hexadecanoyl-[acyl-carrier protein:malonyl-CoA C-acyltransferase(decarboxylating, oxoacyl- and enoyl-reducing and thioester-hydrolysing) | H(+) + trans-Hexadec-2-enoyl-[acp] + NADPH ⇌ NADP(+) + palmitoyl-[acyl-carrier protein] | intracellular | 1.3.1.10, 2.3.1.85 | Npun_R5510 | -
R07763 | H(+) + 3-Oxostearoyl-[acp] + NADPH ⇌ 3-Hydroxyoctadecanoyl-[acp] + NADP(+) | intracellular | 1.1.1.100 | Npun_F2112 or Npun_F2231 or Npun_F2349 or Npun_F6052 or Npun_F6576 or Npun_R0619 or Npun_R0706 or Npun_R1019 | -
R07764 | H2O + (2E)-Octadecenoyl-[acp] ⇌ 3-Hydroxyoctadecanoyl-[acp] | intracellular | 4.2.1.134 | Npun_F2930 | -
(3R)-3-Hydroxypalmitoyl-[acyl-carrier-protein]:NADP+ oxidoreductase | H(+) + 3-oxopalmitoyl-[acyl-carrier protein] + NADPH ⇌ (3R)-3-Hydroxypalmitoyl-[acyl-carrier protein] + NADP(+) | intracellular | 1.1.1.100, 2.3.1.85, 2.3.1.86 | Npun_F2112 or Npun_F2231 or Npun_F2349 or Npun_F6052 or Npun_F6576 or Npun_R0619 or Npun_R0706 or Npun_R1019 | -
(3R)-3-Hydroxypalmitoyl-[acyl-carrier-protein] hydro-lyase | H2O + trans-Hexadec-2-enoyl-[acp] ⇌ (3R)-3-Hydroxypalmitoyl-[acyl-carrier protein] | intracellular | 2.3.1.85, 2.3.1.86, 4.2.1.59, 4.2.1.61 | Npun_F2930 | -
(3R)-3-Hydroxytetradecanoyl-[acyl-carrier-protein]:NADP+ oxidoreductase | H(+) + 3-Oxotetradecanoyl-[acp] + NADPH ⇌ (3R)-3-Hydroxytetradecanoyl-[acyl-carrier protein] + NADP(+) | intracellular | 1.1.1.100, 2.3.1.85, 2.3.1.86 | Npun_F2112 or Npun_F2231 or Npun_F2349 or Npun_F6052 or Npun_F6576 or Npun_R0619 or Npun_R0706 or Npun_R1019 | -
(3R)-3-Hydroxypalmitoyl-[acyl-carrier-protein] hydro-lyase | H2O + trans-Tetradec-2-enoyl-[acp] ⇌ (3R)-3-Hydroxytetradecanoyl-[acyl-carrier protein] | intracellular | 2.3.1.85, 2.3.1.86, 4.2.1.59, 4.2.1.61 | Npun_F2930 | -
(3R)-3-Hydroxydodecanoyl-[acyl-carrier-protein]:NADP+ oxidoreductase | H(+) + 3-Oxododecanoyl-[acp] + NADPH ⇌ (R)-3-Hydroxydodecanoyl-[acp] + NADP(+) | intracellular | 1.1.1.100, 2.3.1.85, 2.3.1.86 | Npun_F2112 or Npun_F2231 or Npun_F2349 or Npun_F6052 or Npun_F6576 or Npun_R0619 or Npun_R0706 or Npun_R1019 | -
(3R)-3-Hydroxybutanoyl-[acyl-carrier-protein] hydro-lyase | H2O + trans-Dodec-2-enoyl-[acp] ⇌ (R)-3-Hydroxydodecanoyl-[acp] | intracellular | 2.3.1.85, 2.3.1.86, 4.2.1.58, 4.2.1.59, 4.2.1.60, 4.2.1.61 | Npun_F2930 | -
(3R)-3-Hydroxydecanoyl-[acyl-carrier-protein]:NADP+ oxidoreductase | H(+) + 3-Oxodecanoyl-[acp] + NADPH ⇌ (3R)-3-Hydroxydecanoyl-[acyl-carrier protein] + NADP(+) | intracellular | 1.1.1.100, 2.3.1.85, 2.3.1.86 | Npun_F2112 or Npun_F2231 or Npun_F2349 or Npun_F6052 or Npun_F6576 or Npun_R0619 or Npun_R0706 or Npun_R1019 | -
(3R)-3-Hydroxybutanoyl-[acyl-carrier-protein] hydro-lyase | H2O + trans-Dec-2-enoyl-[acp] ⇌ (3R)-3-Hydroxydecanoyl-[acyl-carrier protein] | intracellular | 2.3.1.85, 2.3.1.86, 4.2.1.58, 4.2.1.59, 4.2.1.60, 4.2.1.61 | Npun_F2930 | -
(3R)-3-Hydroxyoctanoyl-[acyl-carrier-protein]:NADP+ oxidoreductase | H(+) + 3-Oxooctanoyl-[acp] + NADPH ⇌ (3R)-3-Hydroxyoctanoyl-[acyl-carrier protein] + NADP(+) | intracellular | 1.1.1.100, 2.3.1.85, 2.3.1.86 | Npun_F2112 or Npun_F2231 or Npun_F2349 or Npun_F6052 or Npun_F6576 or Npun_R0619 or Npun_R0706 or Npun_R1019 | -
(3R)-3-Hydroxybutanoyl-[acyl-carrier-protein] hydro-lyase | H2O + trans-Oct-2-enoyl-[acp] ⇌ (3R)-3-Hydroxyoctanoyl-[acyl-carrier protein] | intracellular | 2.3.1.85, 2.3.1.86, 4.2.1.58, 4.2.1.59, 4.2.1.61 | Npun_F2930 | -
(3R)-3-Hydroxyhexanoyl-[acyl-carrier-protein]:NADP+ oxidoreductase | H(+) + 3-Oxohexanoyl-[acp] + NADPH ⇌ (R)-3-Hydroxyhexanoyl-[acp] + NADP(+) | intracellular | 1.1.1.100, 2.3.1.85, 2.3.1.86 | Npun_F2112 or Npun_F2231 or Npun_F2349 or Npun_F6052 or Npun_F6576 or Npun_R0619 or Npun_R0706 or Npun_R1019 | -
(3R)-3-Hydroxybutanoyl-[acyl-carrier-protein] hydro-lyase | H2O + trans-Hex-2-enoyl-[acp] ⇌ (R)-3-Hydroxyhexanoyl-[acp] | intracellular | 2.3.1.85, 2.3.1.86, 4.2.1.58, 4.2.1.59 | Npun_F2930 | -
(3R)-3-Hydroxybutanoyl-[acyl-carrier protein]:NADP+ oxidoreductase | H(+) + acetoacetyl-[acyl-carrier protein] + NADPH ⇌ NADP(+) + (3R)-3-Hydroxybutanoyl-[acyl-carrier protein] | intracellular | 1.1.1.100, 2.3.1.85, 2.3.1.86 | Npun_F2112 or Npun_F2231 or Npun_F2349 or Npun_F6052 or Npun_F6576 or Npun_R0619 or Npun_R0706 or Npun_R1019 | -
(3R)-3-Hydroxybutanoyl-[acyl-carrier-protein] hydro-lyase | H2O + But-2-enoyl-[acyl-carrier protein] ⇌ (3R)-3-Hydroxybutanoyl-[acyl-carrier protein] | intracellular | 4.2.1.58, 4.2.1.59 | Npun_F2930 | -
Tetradecanoyl-[acyl-carrier protein]:malonyl-CoA C-acyltransferase(decarboxylating, oxoacyl- and enoyl-reducing and thioester-hydrolysing) | H(+) + trans-Tetradec-2-enoyl-[acp] + NADPH ⇌ NADP(+) + myristoyl-[acyl-carrier protein] | intracellular | 1.3.1.10, 2.3.1.85 | Npun_R5510 | -
Tetradecanoyl-[acyl-carrier protein]:malonyl-[acyl-carrier-protein] C-acyltransferase (decarboxylating) | CO(2) + 3-oxopalmitoyl-[acyl-carrier protein] + holo-[acyl-carrier protein] ⇌ carboxyacetyl-[acyl-carrier protein] + myristoyl-[acyl-carrier protein] | intracellular | 2.3.1.179, 2.3.1.180, 2.3.1.41, 2.3.1.85, 2.3.1.86 | Npun_F3640 or Npun_R4558 | -
Acyl-[acyl-carrier-protein]:malonyl-[acyl-carrier-protein] C-acyltransferase (decarboxylating) | acetyl-[acyl-carrier protein] + carboxyacetyl-[acyl-carrier protein] ⇌ acetoacetyl-[acyl-carrier protein] + CO(2) + holo-[acyl-carrier protein] | intracellular | 2.3.1.179, 2.3.1.180, 2.3.1.41, 2.3.1.85, 2.3.1.86 | Npun_F0099 or Npun_R2088 or Npun_F3640 or Npun_R4558 | -
acetyl-CoA:[acyl-carrier-protein] S-acetyltransferase | CoA + acetyl-[acyl-carrier protein] ⇌ acetyl-CoA(4-) + holo-[acyl-carrier protein] | intracellular | 2.3.1.179, 2.3.1.180, 2.3.1.38, 2.3.1.41, 2.3.1.85, 2.3.1.86 | Npun_F0099 or Npun_R2088 | -
dodecanoyl-[acyl-carrier-protein]:malonyl-[acyl-carrier-protein] C-acyltransferase (decarboxylating) | CO(2) + 3-Oxotetradecanoyl-[acp] + holo-[acyl-carrier protein] ⇌ carboxyacetyl-[acyl-carrier protein] + a dodecanoyl-[acp] | intracellular | 2.3.1.179, 2.3.1.180, 2.3.1.41, 2.3.1.85, 2.3.1.86 | Npun_F3640 or Npun_R4558 | -
Dodecanoyl-[acyl-carrier protein]:malonyl-CoA C-acyltransferase(decarboxylating, oxoacyl- and enoyl-reducing) | H(+) + NADH(2-) + trans-Dodec-2-enoyl-[acp] ⇌ a dodecanoyl-[acp] + NAD(+) | intracellular | 1.3.1.9, 2.3.1.86 | Npun_R5510 | -
Dodecanoyl-[acyl-carrier protein]: malonyl-CoA C-acyltransferase(decarboxylating, oxoacyl- and enoyl-reducing and thioester-hydrolysing) | H(+) + trans-Dodec-2-enoyl-[acp] + NADPH ⇌ NADP(+) + a dodecanoyl-[acp] | intracellular | 1.3.1.10, 2.3.1.85 | Npun_R5510 | -
Dodecanoyl-[acyl-carrier-protein] hydrolase | H2O + a dodecanoyl-[acp] ⇌ H(+) + laurate + holo-[acyl-carrier protein] | intracellular | 3.1.2.14, 3.1.2.21 | - | -
Decanoyl-[acyl-carrier protein]:malonyl-[acyl-carrier-protein] C-acyltransferase (decarboxylating) | CO(2) + 3-Oxododecanoyl-[acp] + holo-[acyl-carrier protein] ⇌ decanoyl-[acyl-carrier protein] + carboxyacetyl-[acyl-carrier protein] | intracellular | 2.3.1.179, 2.3.1.180, 2.3.1.41, 2.3.1.85, 2.3.1.86 | Npun_F3640 or Npun_R4558 | -
Decanoyl-[acyl-carrier protein]:malonyl-CoA C-acyltransferase(decarboxylating, oxoacyl- and enoyl-reducing) | H(+) + NADH(2-) + trans-Dec-2-enoyl-[acp] ⇌ decanoyl-[acyl-carrier protein] + NAD(+) | intracellular | 1.3.1.9, 2.3.1.86 | Npun_R5510 | -
Decanoyl-[acyl-carrier protein]:malonyl-CoA C-acyltransferase(decarboxylating, oxoacyl- and enoyl-reducing and thioester-hydrolysing) | H(+) + trans-Dec-2-enoyl-[acp] + NADPH ⇌ decanoyl-[acyl-carrier protein] + NADP(+) | intracellular | 1.3.1.10, 2.3.1.85 | Npun_R5510 | -
Octanoyl-[acyl-carrier protein]:malonyl-CoA C-acyltransferase(decarboxylating, oxoacyl- and enoyl-reducing and thioester-hydrolysing) | H(+) + trans-Oct-2-enoyl-[acp] + NADPH ⇌ NADP(+) + octanoyl-[acyl-carrier protein] | intracellular | 1.3.1.10, 2.3.1.85 | Npun_R5510 | -
Hexanoyl-[acyl-carrier protein]:oxoacyl- and enoyl-reducing and thioester-hydrolysing) | H(+) + trans-Hex-2-enoyl-[acp] + NADPH ⇌ Hexanoyl-[acp] + NADP(+) | intracellular | 1.3.1.10, 2.3.1.85 | Npun_R5510 | -
hexanoyl-[acyl-carrier protein]:malonyl-[acyl-carrier-protein] C-acyltransferase (decarboxylating) | CO(2) + 3-Oxooctanoyl-[acp] + holo-[acyl-carrier protein] ⇌ carboxyacetyl-[acyl-carrier protein] + Hexanoyl-[acp] | intracellular | 2.3.1.179, 2.3.1.180, 2.3.1.41, 2.3.1.85, 2.3.1.86 | Npun_F3640 or Npun_R4558 | -
Hexanoyl-[acyl-carrier protein]:malonyl-CoA C-acyltransferase(decarboxylating, oxoacyl- and enoyl-reducing) | H(+) + NADH(2-) + trans-Hex-2-enoyl-[acp] ⇌ Hexanoyl-[acp] + NAD(+) | intracellular | 1.3.1.9, 2.3.1.86 | Npun_R5510 | -
Tetradecanoyl-[acyl-carrier protein]:malonyl-CoA C-acyltransferase(decarboxylating, oxoacyl- and enoyl-reducing) | H(+) + NADH(2-) + trans-Tetradec-2-enoyl-[acp] ⇌ myristoyl-[acyl-carrier protein] + NAD(+) | intracellular | 1.3.1.9, 2.3.1.86 | Npun_R5510 | -
Octanoyl-[acyl-carrier protein]:malonyl-CoA C-acyltransferase(decarboxylating, oxoacyl- and enoyl-reducing) | H(+) + NADH(2-) + trans-Oct-2-enoyl-[acp] ⇌ NAD(+) + octanoyl-[acyl-carrier protein] | intracellular | 1.3.1.9, 2.3.1.86 | Npun_R5510 | -
Butyryl-[acyl-carrier protein]:malonyl-CoA C-acyltransferase(decarboxylating, oxoacyl- and enoyl-reducing) | H(+) + NADH(2-) + But-2-enoyl-[acyl-carrier protein] ⇌ Butyryl-[acp] + NAD(+) | intracellular | 1.3.1.9, 2.3.1.86 | Npun_R5510 | -
butyryl-[acyl-carrier protein]:malonyl-[acyl-carrier-protein] C-acyltransferase (decarboxylating) | CO(2) + 3-Oxohexanoyl-[acp] + holo-[acyl-carrier protein] ⇌ carboxyacetyl-[acyl-carrier protein] + Butyryl-[acp] | intracellular | 2.3.1.179, 2.3.1.180, 2.3.1.41, 2.3.1.85, 2.3.1.86 | Npun_F3640 or Npun_R4558 | -
Butyryl-[acyl-carrier protein]:malonyl-CoA C-acyltransferase(decarboxylating, oxoacyl- and enoyl-reducing and thioester-hydrolysing) | H(+) + But-2-enoyl-[acyl-carrier protein] + NADPH ⇌ Butyryl-[acp] + NADP(+) | intracellular | 1.3.1.10 | Npun_R5510 | -
Octanoyl-[acyl-carrier protein]:malonyl-[acyl-carrier-protein] C-acyltransferase (decarboxylating) | CO(2) + 3-Oxodecanoyl-[acp] + holo-[acyl-carrier protein] ⇌ carboxyacetyl-[acyl-carrier protein] + octanoyl-[acyl-carrier protein] | intracellular | 2.3.1.179, 2.3.1.180, 2.3.1.41, 2.3.1.85, 2.3.1.86 | Npun_F3640 or Npun_R4558 | -
Malonyl-CoA:[acyl-carrier-protein] S-malonyltransferase | CoA + carboxyacetyl-[acyl-carrier protein] ⇌ malonyl-CoA(5-) + holo-[acyl-carrier protein] | intracellular | 2.3.1.0, 2.3.1.39, 2.3.1.85, 2.3.1.86 | Npun_F0100 | -
Acetyl-CoA:carbon-dioxide ligase (ADP-forming) | H(+) + malonyl-CoA(5-) + ADP + phosphate ⇌ acetyl-CoA(4-) + ATP + bicarbonate | intracellular | 6.4.1.2 | Npun_R0439 or Npun_R1709 or Npun_R2799 or Npun_R5951 | -
Palmitate:CoA ligase (AMP-forming) | diphosphate(3-) + AMP + palmitoyl-CoA ⇌ palmitate + CoA + ATP | intracellular | 6.2.1.12, 6.2.1.3 | Npun_F6411 or Npun_R2067 | -